One subsystem of GCA_000165735.1 (dienerlab/2026_strain_course), a genome-scale metabolic model of an organism or community that the file does not name: 3 reactions and 3 genes.

- H2O + UDP-3-O-(beta-hydroxymyristoyl)-N-acetylglucosamine <=> Acetate + UDP-3-O-(beta-hydroxymyristoyl)-D-glucosamine in the cytosol. UDP-3-O-[(3R)-3-hydroxymyristoyl]-N-acetylglucosamine amidohydrolase (EC 3.5.1.108), encoded by GL538181_1_55.
- UDP-2,3-bis(3-hydroxytetradecanoyl)glucosamine + Lipid X <=> UDP + Lipid A disaccharide in the cytosol. UDP-2,3-bis(3-hydroxytetradecanoyl)glucosamine:2,3-bis-(3-hydroxytetradecanoyl)-alpha-D-glucosaminyl-1-phosphate 2,3-bis(3-hydroxytetradecanoyl)-glucosaminyltransferase (EC 2.4.1.182), encoded by GL538181_1_51.
- ATP + Lipid A disaccharide => H+ + ADP + Lipid IV(A) in the cytosol. ATP:2,3,2',3'-tetrakis(3-hydroxytetradecanoyl)-D-glucosaminyl-beta-D-1,6-glucosaminyl-alpha-phosphate 4-O'-phosphotransferase (EC 2.7.1.130), encoded by GL538181_1_48.

Subsystem: lipid IVA biosynthesis (H. pylori)